One subsystem of Pelotomaculum_0 (cgj-tang/MAMBO_MCMC_run), a genome-scale metabolic model of Pelotomaculum thermopropionicum SI: 8 reactions and 8 genes.
The model file names no subsystems; reactions are grouped by the subsystem or pathway that their identifiers have in BiGG, VMH, KEGG or MetaCyc, so a group may be only a fragment of its pathway.

reaction | equation | compartment | EC | gene rule | PMID
(S)-2-Methyl-3-oxopropanoyl-CoA:pyruvate carboxyltransferase | Pyruvate + D-methylmalonyl-CoA ⇌ Oxaloacetate + Propionyl-CoA | cytosol_0 | 2.1.3.1 | fig|370438.4.peg.2035 | -
Malonyl CoA pyruvate carboxytransferase | Pyruvate + Malonyl-CoA ⇌ Acetyl-CoA + Oxaloacetate | cytosol_0 | 2.1.3.1 | fig|370438.4.peg.2035 | -
Acetoacetyl-CoA:acetate CoA-transferase | Acetate + Acetoacetyl-CoA ⇌ Acetyl-CoA + Acetoacetate | cytosol_0 | 2.8.3.-, 2.8.3.8 | ((fig|370438.4.peg.571) or (fig|370438.4.peg.1783)) and (fig|370438.4.peg.1783) | -
propanoyl CoA formate C propanoyltransferase | CoA + 2-Oxobutyrate ⇌ Formate + Propionyl-CoA | cytosol_0 | 2.3.1.-, 2.3.1.54 | fig|370438.4.peg.2745 | -
S methylmalonyl CoA carboxy lyase propanoyl CoA forming | H+ + D-methylmalonyl-CoA → CO2 + Propionyl-CoA | cytosol_0 | 4.1.1.41, 4.1.1.94, 7.2.4.3 | fig|370438.4.peg.1534 | -
3 oxopropanoate NADP oxidoreductase CoA malonylating | NADP + CoA + 3-Oxopropanoate ⇌ NADPH + H+ + Malonyl-CoA | cytosol_0 | 1.2.1.-, 1.2.1.18, 1.2.1.75 | fig|370438.4.peg.1448 | -
Propane-1,3-diol:NAD+ 1-oxidoreductase | NADH + H+ + Propanal ⇌ NAD + Optal | cytosol_0 | 1.1.1.1, 1.1.1.202 | fig|370438.4.peg.568 | -
2-Hydroxybutyrate:NAD+ oxidoreductase | NAD + 2-Hydroxybutyrate ⇌ NADH + H+ + 2-Oxobutyrate | cytosol_0 | 1.1.1.27 | fig|370438.4.peg.849 | -

Genes: fig|370438.4.peg.2035, fig|370438.4.peg.1534, fig|370438.4.peg.2745, fig|370438.4.peg.1448, fig|370438.4.peg.568, fig|370438.4.peg.571, fig|370438.4.peg.1783, fig|370438.4.peg.849

Subsystem: Propanoate metabolism